59842.0 (lanl/friendlyNets): Glyoxylate and dicarboxylate metabolism
Organism: Paenibacillus chondroitinus
8 reactions and 15 genes.
The model file names no subsystems; reactions are grouped by the subsystem or pathway that their identifiers have in BiGG, VMH, KEGG or MetaCyc, so a group may be only a fragment of its pathway.

reaction | equation | compartment | EC | gene rule | PMID
rxn01280_c0: (R)-Glycerate:NAD+ oxidoreductase | NAD + Glycerate <=> Tartronate semialdehyde + NADH + H+ | cytosol | 1.1.1.60 | WP_246069158.1 or WP_127449458.1 or WP_127454764.1 | -
rxn01281_c0: (R)-Glycerate:NADP+ oxidoreductase | NADP + Glycerate <=> NADPH + H+ + Tartronate semialdehyde | cytosol | 1.1.1.60 | WP_246069158.1 or WP_127449458.1 or WP_127454764.1 | -
rxn00006_c0: hydrogen-peroxide:hydrogen-peroxide oxidoreductase | 2 H2O + O2 => 2 H2O2 | cytosol | 1.11.1.21, 1.11.1.6 | WP_127450591.1 or WP_127452530.1 or WP_127455981.1 or WP_127457720.1 | -
rxn00328_c0: 4-hydroxy-2-oxoglutarate glyoxylate-lyase (pyruvate-forming) | 4-Hydroxy-2-oxoglutarate <=> Pyruvate + Glyoxalate | cytosol | 4.1.3.16, 4.1.3.42 | (WP_127455096.1 or WP_164819728.1 or WP_127458052.1) and (WP_127455096.1 or WP_164819728.1 or WP_127458052.1) | -
rxn00691_c0: 10-Formyltetrahydrofolate amidohydrolase | H2O + 10-Formyltetrahydrofolate => Formate + H+ + Tetrahydrofolate | cytosol | 3.5.1.10 | WP_127455458.1 | -
rxn00371_c0: Formate:NAD+ oxidoreductase | NAD + Formate => NADH + CO2 | cytosol | 1.17.1.9, 1.2.1.2 | WP_127456817.1 | -
rxn00980_c0: 2-Phosphoglycolate phosphohydrolase | 2-Phosphoglycolate + H2O => Phosphate + Glycolate | cytosol | 3.1.3.18 | WP_127457684.1 or WP_127458105.1 | -
rxn00333_c0: Glycolate:oxygen 2-oxidoreductase | Glycolate + O2 => H2O2 + Glyoxalate | cytosol | 1.1.3.15 | WP_127458279.1 | -

Genes: WP_246069158.1, WP_127449458.1, WP_127454764.1, WP_127450591.1, WP_127452530.1, WP_127455981.1, WP_127457720.1, WP_127458279.1, WP_127455096.1, WP_164819728.1, WP_127458052.1, WP_127455458.1, WP_127456817.1, WP_127457684.1, WP_127458105.1